AGORA 1.03 Helicobacter cinaedi CCUG 18818: Transport, extracellular
Organism: Helicobacter cinaedi CCUG 18818
89 reactions and 29 genes.

- acetate [extracellular space] ⇌ acetate [cytosol]. acetate transporter, no gene assigned.
- L-alanyl-L-aspartate [extracellular space] + ATP [cytosol] + H2O [cytosol] → ADP [cytosol] + L-alanyl-L-aspartate [cytosol] + H+ [cytosol] + phosphate [cytosol]. L-alanyl-L-aspartate transport via ABC system, encoded by 537971.5.peg.1649.
- L-alanyl-L-glutamine [extracellular space] + ATP [cytosol] + H2O [cytosol] → ADP [cytosol] + L-alanyl-L-glutamine [cytosol] + H+ [cytosol] + phosphate [cytosol]. L-alanyl-L-glutamine transport via ABC system, encoded by 537971.5.peg.1649.
- L-alanyl-L-glutamate [extracellular space] + ATP [cytosol] + H2O [cytosol] → ADP [cytosol] + L-alanyl-L-glutamate [cytosol] + H+ [cytosol] + phosphate [cytosol]. L-alanyl-L-glutamate transport via ABC system, encoded by 537971.5.peg.1649.
- L-alanylglycine [extracellular space] + ATP [cytosol] + H2O [cytosol] → ADP [cytosol] + L-alanylglycine [cytosol] + H+ [cytosol] + phosphate [cytosol]. L-alanylglycine transport via ABC system, encoded by 537971.5.peg.1649.
- L-alanyl-L-histidine [extracellular space] + ATP [cytosol] + H2O [cytosol] → ADP [cytosol] + L-alanyl-L-histidine [cytosol] + H+ [cytosol] + phosphate [cytosol]. L-alanyl-L-histidine transport via ABC system, encoded by 537971.5.peg.1649.
- L-alanyl-L-leucine [extracellular space] + ATP [cytosol] + H2O [cytosol] → ADP [cytosol] + L-alanyl-L-leucine [cytosol] + H+ [cytosol] + phosphate [cytosol]. L-alanyl-L-leucine transport via ABC system, encoded by 537971.5.peg.1649.
- L-alanyl-L-threonine [extracellular space] + ATP [cytosol] + H2O [cytosol] → ADP [cytosol] + L-alanyl-L-threonine [cytosol] + H+ [cytosol] + phosphate [cytosol]. L-alanyl-L-threonine transport via ABC system, encoded by 537971.5.peg.1649.
- L-alanine [extracellular space] + H+ [extracellular space] ⇌ L-alanine [cytosol] + H+ [cytosol]. L-Alanine Reversible Transport via Proton Symport, no gene assigned.
- L-asparagine [extracellular space] + H+ [extracellular space] ⇌ L-asparagine [cytosol] + H+ [cytosol]. L-asparagine reversible transport via proton symport, encoded by 537971.5.peg.126.
- arsenite [extracellular space] ⇌ arsenite [cytosol]. arsenite transport via diffusion, encoded by 537971.5.peg.1102.
- arsenate [extracellular space] ⇌ arsenate [cytosol]. Arsenate transport via permease, encoded by 537971.5.peg.1102.
- L-aspartate(1-) [extracellular space] + H+ [extracellular space] → L-aspartate(1-) [cytosol] + H+ [cytosol]. L-aspartate transport in via proton symport, encoded by 537971.5.peg.126.
- L-aspartate(1-) [extracellular space] + 3 H+ [extracellular space] → L-aspartate(1-) [cytosol] + 3 H+ [cytosol]. L-asparate transport via proton symport (3 H), encoded by 537971.5.peg.602.
- ATP [cytosol] + Biotin [extracellular space] + H2O [cytosol] → ADP [cytosol] + Biotin [cytosol] + H+ [cytosol] + phosphate [cytosol]. Biotin transport via ABC system, no gene assigned.
- ATP [cytosol] + calcium(2+) [extracellular space] + H2O [cytosol] → ADP [cytosol] + calcium(2+) [cytosol] + H+ [cytosol] + phosphate [cytosol]. calcium transport via ABC system (EC 3.6.3, 3.6.3.8), no gene assigned.
- ATP [cytosol] + Cadmium [cytosol] + H2O [cytosol] → ADP [cytosol] + Cadmium [extracellular space] + H+ [cytosol] + phosphate [cytosol]. cadmium transport out via ABC system (EC 3.6.3.3, 3.6.3.46), encoded by 537971.5.peg.1857.
- ATP [cytosol] + L-cysteinylglycine [extracellular space] + H2O [cytosol] → ADP [cytosol] + L-cysteinylglycine [cytosol] + H+ [cytosol] + phosphate [cytosol]. L-cysteinylglycine transport via ABC system, encoded by 537971.5.peg.1649.
- CO2 [extracellular space] ⇌ CO2 [cytosol]. CO2 Transporter via Diffusion, no gene assigned.
- Co2+ [cytosol] ⇌ Co2+ [extracellular space]. cobalt transport in/out via permease (no H+), encoded by 537971.5.peg.1662.
- L-cysteine [extracellular space] + H+ [extracellular space] ⇌ L-cysteine [cytosol] + H+ [cytosol]. L-cysteine reversible transport via proton symport, no gene assigned.
- laurate [extracellular space] ⇌ laurate [cytosol]. Fatty acid (dodecanoate) transport via facilitated irreversible diffusion, no gene assigned.
- ATP [cytosol] + Fe2+ [extracellular space] + H2O [cytosol] → ADP [cytosol] + Fe2+ [cytosol] + H+ [cytosol] + phosphate [cytosol]. iron (II) transport via ABC system, encoded by 537971.5.peg.1367.
- ATP [cytosol] + Fe3+ [extracellular space] + H2O [cytosol] → ADP [cytosol] + Fe3+ [cytosol] + H+ [cytosol] + phosphate [cytosol]. iron (III) transport via ABC system (EC 3.6.3.30), no gene assigned.
- Formate [extracellular space] ⇌ Formate [cytosol]. formate transport via diffusion, no gene assigned.
- Fumarate [extracellular space] + H+ [extracellular space] ⇌ Fumarate [cytosol] + H+ [cytosol]. fumarate reversible transport via symport, encoded by 537971.5.peg.1242 or 537971.5.peg.126.
- glycolaldehyde [extracellular space] ⇌ glycolaldehyde [cytosol]. Glycoaldehydye reversible transport, no gene assigned.
- L-glutamine [extracellular space] + H+ [extracellular space] ⇌ L-glutamine [cytosol] + H+ [cytosol]. L-glutamine reversible transport via proton symport, no gene assigned.
- L-glutamate(1-) [extracellular space] + H+ [extracellular space] ⇌ L-glutamate(1-) [cytosol] + H+ [cytosol]. L-glutamate transport via proton symport, reversible, no gene assigned.
- ATP [cytosol] + Glycyl-L-asparagine [extracellular space] + H2O [cytosol] → ADP [cytosol] + Glycyl-L-asparagine [cytosol] + H+ [cytosol] + phosphate [cytosol]. Glycyl-L-asparagine transport via ABC system, encoded by 537971.5.peg.1649.
- ATP [cytosol] + Glycyl-L-aspartate [extracellular space] + H2O [cytosol] → ADP [cytosol] + Glycyl-L-aspartate [cytosol] + H+ [cytosol] + phosphate [cytosol]. Glycyl-L-aspartate transport via ABC system, encoded by 537971.5.peg.1649.
- ATP [cytosol] + Gly-Cys [extracellular space] + H2O [cytosol] → ADP [cytosol] + Gly-Cys [cytosol] + H+ [cytosol] + phosphate [cytosol]. Gly-Cys ABC transporter, encoded by 537971.5.peg.1649.
- ATP [cytosol] + Glycyl-L-glutamine [extracellular space] + H2O [cytosol] → ADP [cytosol] + Glycyl-L-glutamine [cytosol] + H+ [cytosol] + phosphate [cytosol]. Glycyl-L-glutamine transport via ABC system, encoded by 537971.5.peg.1649.
- ATP [cytosol] + Glycyl-L-glutamate [extracellular space] + H2O [cytosol] → ADP [cytosol] + Glycyl-L-glutamate [cytosol] + H+ [cytosol] + phosphate [cytosol]. Glycyl-L-glutamate transport via ABC system, encoded by 537971.5.peg.1649.
- Glycylleucine [extracellular space] + H+ [extracellular space] → Glycylleucine [cytosol] + H+ [cytosol]. Transport of Glycylleucine by the Apical Pept1 Amino Acid Transporters, encoded by 537971.5.peg.1649.
- ATP [cytosol] + Glycyl-L-methionine [extracellular space] + H2O [cytosol] → ADP [cytosol] + Glycyl-L-methionine [cytosol] + H+ [cytosol] + phosphate [cytosol]. Glycyl-L-methionine transport via ABC system, encoded by 537971.5.peg.1649.
- ATP [cytosol] + Glycylphenylalanine [extracellular space] + H2O [cytosol] → ADP [cytosol] + Glycylphenylalanine [cytosol] + H+ [cytosol] + phosphate [cytosol]. Glycyl-L-phenylalanine transport via ABC system, encoded by 537971.5.peg.1649.
- ATP [cytosol] + Glycylproline [extracellular space] + H2O [cytosol] → ADP [cytosol] + Glycylproline [cytosol] + H+ [cytosol] + phosphate [cytosol]. Glycyl-L-proline transport via ABC system, encoded by 537971.5.peg.1649.
- ATP [cytosol] + Glycyl-L-tyrosine [extracellular space] + H2O [cytosol] → ADP [cytosol] + Glycyl-L-tyrosine [cytosol] + H+ [cytosol] + phosphate [cytosol]. Glycyl-L-tyrosine transport via ABC system, encoded by 537971.5.peg.1649.
- Glycine [extracellular space] + H+ [extracellular space] ⇌ Glycine [cytosol] + H+ [cytosol]. Glycine Reversible Transport via Proton Symport, no gene assigned.
- H2O [extracellular space] ⇌ H2O [cytosol]. H2O Transport via Diffusion, no gene assigned.
- Hydrogen [cytosol] ⇌ Hydrogen [extracellular space]. hydrogen transport, no gene assigned.
- Hexadecanoate (n-C16:0) [extracellular space] ⇌ Hexadecanoate (n-C16:0) [cytosol]. Fatty Acid Transport via Diffusion, no gene assigned.
- ATP [cytosol] + H2O [cytosol] + Hg2+ [cytosol] → ADP [cytosol] + H+ [cytosol] + Hg2+ [extracellular space] + phosphate [cytosol]. Mercury (Hg+2) ABC transporter, encoded by 537971.5.peg.1857.
- H+ [extracellular space] + L-histidine [extracellular space] ⇌ H+ [cytosol] + L-histidine [cytosol]. L-histidine reversible transport via proton symport, no gene assigned.
- ATP [cytosol] + H2O [cytosol] + potassium [extracellular space] → ADP [cytosol] + H+ [extracellular space] + potassium [cytosol] + phosphate [cytosol]. H+/K+ Gastric/Non-Gastric P-ATPase And ABC ATPase (EC 3.6.3.10, 3.6.3.12), no gene assigned.
- H+ [extracellular space] + L-isoleucine [extracellular space] ⇌ H+ [cytosol] + L-isoleucine [cytosol]. L-isoleucine reversible transport via proton symport, encoded by 537971.5.peg.136.
- H+ [extracellular space] + L-leucine [extracellular space] ⇌ H+ [cytosol] + L-leucine [cytosol]. L-leucine reversible transport via proton symport, encoded by 537971.5.peg.136.
- H+ [extracellular space] + L-lysinium(1+) [cytosol] ⇌ H+ [cytosol] + L-lysinium(1+) [extracellular space]. L-lysine transport out via proton antiport reversible, encoded by 537971.5.peg.2066 or 537971.5.peg.313.
- H+ [extracellular space] + (S)-lactate [extracellular space] ⇌ H+ [cytosol] + (S)-lactate [cytosol]. L-Lactate Reversible Transport via Proton Symport, encoded by 537971.5.peg.1949.
- H+ [extracellular space] + (S)-malate(2-) [extracellular space] ⇌ H+ [cytosol] + (S)-malate(2-) [cytosol]. L-malate reversible transport via proton symport, encoded by 537971.5.peg.126.
- ATP [cytosol] + H2O [cytosol] + L-methionyl-L-alanine [extracellular space] → ADP [cytosol] + H+ [cytosol] + L-methionyl-L-alanine [cytosol] + phosphate [cytosol]. L-methionyl-L-alanine transport via ABC system, encoded by 537971.5.peg.1649.
- ATP [cytosol] + H2O [cytosol] + D-Methionine [extracellular space] → ADP [cytosol] + H+ [cytosol] + D-Methionine [cytosol] + phosphate [cytosol]. D-methionine transport via ABC system, encoded by 537971.5.peg.142 and 537971.5.peg.143 and 537971.5.peg.144.
- ATP [cytosol] + H2O [cytosol] + L-Methionine Sulfoxide [extracellular space] → ADP [cytosol] + H+ [cytosol] + L-Methionine Sulfoxide [cytosol] + phosphate [cytosol]. L-methionine S-oxide transport via ABC system, encoded by 537971.5.peg.142 and 537971.5.peg.143 and 537971.5.peg.144.
- L-Methionine Sulfoxide + Reduced thioredoxin ⇌ H2O + L-methionine + Oxidized thioredoxin in the cytosol. L-methionine-S-oxide reductase, reversible, encoded by 537971.5.peg.728.
- ATP [cytosol] + H2O [cytosol] + L-methionine-R-sulfoxide [extracellular space] → ADP [cytosol] + H+ [cytosol] + L-methionine-R-sulfoxide [cytosol] + phosphate [cytosol]. L-methionine R-oxide transport via ABC system, encoded by 537971.5.peg.142 and 537971.5.peg.143 and 537971.5.peg.144.
- ATP [cytosol] + H2O [cytosol] + L-methionine [extracellular space] → ADP [cytosol] + H+ [cytosol] + L-methionine [cytosol] + phosphate [cytosol]. L-methionine transport via ABC system, encoded by 537971.5.peg.142 and 537971.5.peg.143 and 537971.5.peg.144.
- ATP [cytosol] + H2O [cytosol] + Mn2+ [extracellular space] → ADP [cytosol] + H+ [cytosol] + Mn2+ [cytosol] + phosphate [cytosol]. manganese transport via ABC system (EC 3.6.3.35), no gene assigned.
- H+ [cytosol] + Nicotinate [cytosol] ⇌ H+ [extracellular space] + Nicotinate [extracellular space]. Nicotinic acid transport by proton symport reversible, no gene assigned.
- H+ [extracellular space] + Sodium [cytosol] ⇌ H+ [cytosol] + Sodium [extracellular space]. Sodium Proton Antiporter (H:Na Is 1:1), encoded by 537971.5.peg.1493 and 537971.5.peg.1494.
- Ammonium [extracellular space] ⇌ Ammonium [cytosol]. Transport of Ammonium ion, encoded by 537971.5.peg.247.
- O2 [extracellular space] ⇌ O2 [cytosol]. O2 Transport (Diffusion), no gene assigned.
- octadecanoate (n-C18:0) [extracellular space] ⇌ octadecanoate (n-C18:0) [cytosol]. Fatty Acid Transport via Diffusion, no gene assigned.
- ATP [cytosol] + H2O [cytosol] + Lead [cytosol] → ADP [cytosol] + H+ [cytosol] + Lead [extracellular space] + phosphate [cytosol]. Lead (Pb+2) ABC transporter, encoded by 537971.5.peg.1857.
- H+ [extracellular space] + L-phenylalanine [extracellular space] ⇌ H+ [cytosol] + L-phenylalanine [cytosol]. L-phenylalanine reversible transport via proton symport, no gene assigned.
- ATP [cytosol] + H2O [cytosol] + phosphate [extracellular space] → ADP [cytosol] + H+ [cytosol] + 2 phosphate [cytosol]. phosphate transport via ABC system (EC 3.6.3.27), encoded by 537971.5.peg.1781 and 537971.5.peg.1782 and 537971.5.peg.1783 and 537971.5.peg.1785.
- H+ [extracellular space] + phosphate [extracellular space] ⇌ H+ [cytosol] + phosphate [cytosol]. Transport of Orthophosphate, encoded by 537971.5.peg.1245.
- 3 Sodium [extracellular space] + phosphate [extracellular space] → 3 Sodium [cytosol] + phosphate [cytosol]. PIt7ir, encoded by 537971.5.peg.1752.
- H+ [cytosol] + Diphosphate [cytosol] → H+ [extracellular space] + Diphosphate [extracellular space]. Diphosphate export via proton symport, encoded by 537971.5.peg.1245.
- H+ [extracellular space] + L-proline [extracellular space] ⇌ H+ [cytosol] + L-proline [cytosol]. L-Proline Reversible Transport via Proton Symport, no gene assigned.
- Pyridoxine [extracellular space] ⇌ Pyridoxine [cytosol]. Transport of Pyridoxine via Diffusion, no gene assigned.
- Pyridoxal [extracellular space] ⇌ Pyridoxal [cytosol]. Transport of Pyridoxal, no gene assigned.
- H+ [extracellular space] + L-serine [extracellular space] ⇌ H+ [cytosol] + L-serine [cytosol]. L-serine reversible transport via proton symport, encoded by 537971.5.peg.431.
- H+ [extracellular space] + sulfate [extracellular space] ⇌ H+ [cytosol] + sulfate [cytosol]. sulfate transport in via proton symport, no gene assigned.
- 3 H+ [extracellular space] + Succinate [extracellular space] → 3 H+ [cytosol] + Succinate [cytosol]. Succintate transport via proton symport (3 H), encoded by 537971.5.peg.602.
- H+ [extracellular space] + Succinate [extracellular space] ⇌ H+ [cytosol] + Succinate [cytosol]. succinate transport via proton symport, encoded by 537971.5.peg.1242 or 537971.5.peg.126.
- H+ [extracellular space] + L-threonine [extracellular space] ⇌ H+ [cytosol] + L-threonine [cytosol]. L-threonine reversible transport via proton symport, no gene assigned.
- tetradecanoate (n-C14:0) [extracellular space] ⇌ tetradecanoate (n-C14:0) [cytosol]. Tetradecanoate (Transport), no gene assigned.
- H+ [extracellular space] + L-tyrosine [extracellular space] ⇌ H+ [cytosol] + L-tyrosine [cytosol]. L-tyrosine reversible transport via proton symport, no gene assigned.
- Urea [extracellular space] ⇌ Urea [cytosol]. Urea Transport via Facilitate Diffusion, no gene assigned.
- H+ [extracellular space] + L-valine [extracellular space] ⇌ H+ [cytosol] + L-valine [cytosol]. L-valine reversible transport via proton symport, encoded by 537971.5.peg.136.
- ATP [cytosol] + H2O [cytosol] + Zinc [extracellular space] → ADP [cytosol] + H+ [cytosol] + phosphate [cytosol] + Zinc [cytosol]. zinc transport via ABC system (EC 3.6.3.5), encoded by 537971.5.peg.1144 and 537971.5.peg.1145 and 537971.5.peg.1146.
- Chloride [extracellular space] ⇌ Chloride [cytosol]. Major Facilitator(MFS) TCDB:2.A.1.14.6, no gene assigned.
- ATP [cytosol] + Cu2+ [extracellular space] + H2O [cytosol] → ADP [cytosol] + Cu2+ [cytosol] + H+ [cytosol] + phosphate [cytosol]. Copper transport via ABC system (EC 3.6.3.4), encoded by 537971.5.peg.1857.
- ATP [cytosol] + Cu2+ [cytosol] + H2O [cytosol] → ADP [cytosol] + Cu2+ [extracellular space] + H+ [cytosol] + phosphate [cytosol]. Copper export via ATPase (EC 3.6.3, 3.6.3.4), encoded by 537971.5.peg.1857.
- ATP [cytosol] + H2O [cytosol] + magnesium [extracellular space] → ADP [cytosol] + H+ [cytosol] + magnesium [cytosol] + phosphate [cytosol]. magnesium transport via ABC system (EC 3.6.3.2), no gene assigned.
- magnesium [cytosol] ⇌ magnesium [extracellular space]. magnesium transport in/out via permease (no H+), encoded by 537971.5.peg.1662.
- propionate [cytosol] → propionate [extracellular space]. propionate transporter, irreversible, no gene assigned.
- H+ [extracellular space] + propionate [extracellular space] → H+ [cytosol] + propionate [cytosol]. propionate transport in via proton symport irreversible, no gene assigned.

Genes: 537971.5.peg.1649, 537971.5.peg.126, 537971.5.peg.1102, 537971.5.peg.602, 537971.5.peg.1857, 537971.5.peg.1662, 537971.5.peg.1367, 537971.5.peg.1242, 537971.5.peg.136, 537971.5.peg.2066, 537971.5.peg.313, 537971.5.peg.1949, 537971.5.peg.142, 537971.5.peg.143, 537971.5.peg.144, 537971.5.peg.728, 537971.5.peg.1493, 537971.5.peg.1494, 537971.5.peg.247, 537971.5.peg.1781, 537971.5.peg.1782, 537971.5.peg.1783, 537971.5.peg.1785, 537971.5.peg.1245, 537971.5.peg.1752, 537971.5.peg.431, 537971.5.peg.1144, 537971.5.peg.1145, 537971.5.peg.1146